Model Exported from COBRA Toolbox (pwendering/COMMIT): Transport (part 2 of 2)
Organism: an organism or community that the file does not name
345 reactions and 360 genes.
The model file names no subsystems; reactions are grouped by the subsystem or pathway that their identifiers have in BiGG, VMH, KEGG or MetaCyc, so a group may be only a fragment of its pathway.

- H+ [cytosol] + Diphosphate [cytosol] → H+ [extracellular space] + PPi [extracellular space]. MNXR136581_c, encoded by Soil531|Soil531.peg.2920 or Soil531|Soil531.peg.588 or Soil531|Soil531.peg.5479 or Soil531|Soil531.peg.4901.
- H2O [cytosol] + ATP [cytosol] + Cd2 plus [cytosol] → H+ [cytosol] + ADP [cytosol] + Phosphate [cytosol] + Cd2 plus [extracellular space]. MNXR96495_c, encoded by Soil531|Soil531.peg.2903 or Soil531|Soil531.peg.5573.
- Cd2 plus [cytosol] + H+ [extracellular space] + Potassium [extracellular space] ⇌ H+ [cytosol] + Potassium [cytosol] + Cd2 plus [extracellular space]. MNXR96498_c, encoded by Soil531|Soil531.peg.2601.
- Potassium [cytosol] + H+ [extracellular space] → H+ [cytosol] + Potassium [extracellular space]. MNXR100939_e, encoded by Soil531|Soil531.peg.181.
- H+ [extracellular space] + Potassium [extracellular space] + Cadmium [cytosol] → H+ [cytosol] + Potassium [cytosol] + Cadmium [extracellular space]. MNXR134967_e, encoded by Soil531|Soil531.peg.4555.
- Cadmium [extracellular space] → Cadmium [cytosol]. MNXR135740_e, encoded by Soil531|Soil531.peg.1545 or Soil531|Soil531.peg.185 or Soil531|Soil531.peg.4389 or Soil531|Soil531.peg.4778 or Soil531|Soil531.peg.5690 or Soil531|Soil531.peg.885.
- H2O [cytosol] + ATP [cytosol] + Cadmium [cytosol] → H+ [cytosol] + ADP [cytosol] + Phosphate [cytosol] + Cadmium [extracellular space]. MNXR134966_e, encoded by Soil531|Soil531.peg.2163.
- H+ [extracellular space] + Cadmium [cytosol] → H+ [cytosol] + Cadmium [extracellular space]. MNXR135739_e, encoded by Soil531|Soil531.peg.5887.
- Co2+ [cytosol] + H+ [extracellular space] + Potassium [extracellular space] → H+ [cytosol] + Potassium [cytosol] + Co2+ [extracellular space]. MNXR96822_e, encoded by Soil531|Soil531.peg.1864 or (Soil531|Soil531.peg.1864 and Soil531|Soil531.peg.3387).
- H2O [cytosol] + ATP [cytosol] + Co2+ [extracellular space] → H+ [cytosol] + ADP [cytosol] + Phosphate [cytosol] + Co2+ [cytosol]. MNXR96862_e, encoded by Soil531|Soil531.peg.2163.
- Co2+ [cytosol] + H+ [extracellular space] → H+ [cytosol] + Co2+ [extracellular space]. MNXR96820_e, encoded by Soil531|Soil531.peg.4555.
- Co2+ [extracellular space] → Co2+ [cytosol]. MNXR96821_e, encoded by Soil531|Soil531.peg.1202 or Soil531|Soil531.peg.775 or (Soil531|Soil531.peg.1202 and Soil531|Soil531.peg.3734) or (Soil531|Soil531.peg.3734 and Soil531|Soil531.peg.775).
- Fe2+ [cytosol] + H+ [extracellular space] + Potassium [extracellular space] → H+ [cytosol] + Potassium [cytosol] + Fe2+ [extracellular space]. MNXR99507_e, encoded by Soil531|Soil531.peg.4555.
- H2O [cytosol] + ATP [cytosol] + Fe2+ [extracellular space] → H+ [cytosol] + Fe2+ [cytosol] + ADP [cytosol] + Phosphate [cytosol]. MNXR99504_e, encoded by Soil531|Soil531.peg.1202 or Soil531|Soil531.peg.775 or (Soil531|Soil531.peg.1202 and Soil531|Soil531.peg.3734) or (Soil531|Soil531.peg.3734 and Soil531|Soil531.peg.775).
- Fe2+ [extracellular space] → Fe2+ [cytosol]. MNXR99505_e, encoded by Soil531|Soil531.peg.240.
- H2O [cytosol] + ATP [cytosol] + Potassium [extracellular space] → H+ [cytosol] + ADP [cytosol] + Phosphate [cytosol] + Potassium [cytosol]. MNXR100657_e, encoded by Soil531|Soil531.peg.3864 or (Soil531|Soil531.peg.1429 and Soil531|Soil531.peg.2289 and Soil531|Soil531.peg.2290 and Soil531|Soil531.peg.3990 and Soil531|Soil531.peg.3991) or (Soil531|Soil531.peg.2289 and Soil531|Soil531.peg.2290 and Soil531|Soil531.peg.3282 and Soil531|Soil531.peg.3991 and Soil531|Soil531.peg.5204 and Soil531|Soil531.peg.5916).
- Potassium [extracellular space] → Potassium [cytosol]. MNXR100950_e, encoded by Soil531|Soil531.peg.1978 or (Soil531|Soil531.peg.1977 and Soil531|Soil531.peg.1978) or (Soil531|Soil531.peg.4529 and Soil531|Soil531.peg.4633).
- H+ [extracellular space] + Potassium [extracellular space] → H+ [cytosol] + Potassium [cytosol]. MNXR100951_e, encoded by Soil531|Soil531.peg.5817.
- Nickel [cytosol] + H+ [extracellular space] + Potassium [extracellular space] → H+ [cytosol] + Potassium [cytosol] + Nickel [extracellular space]. MNXR138655_e, encoded by Soil531|Soil531.peg.240 or (Soil531|Soil531.peg.5033 and Soil531|Soil531.peg.5034) or (Soil531|Soil531.peg.5032 and Soil531|Soil531.peg.5033 and Soil531|Soil531.peg.5036) or (Soil531|Soil531.peg.5032 and Soil531|Soil531.peg.5033 and Soil531|Soil531.peg.5034 and Soil531|Soil531.peg.5036).
- H2O [cytosol] + ATP [cytosol] + Nickel [extracellular space] → H+ [cytosol] + Nickel [cytosol] + ADP [cytosol] + Phosphate [cytosol]. MNXR134803_e, encoded by Soil531|Soil531.peg.2730 or Soil531|Soil531.peg.3145.
- Nickel [cytosol] + H+ [extracellular space] → H+ [cytosol] + Nickel [extracellular space]. MNXR135901_e, encoded by Soil531|Soil531.peg.1202 or Soil531|Soil531.peg.775 or (Soil531|Soil531.peg.1202 and Soil531|Soil531.peg.3734) or (Soil531|Soil531.peg.3734 and Soil531|Soil531.peg.775).
- Zinc [cytosol] + H+ [extracellular space] + Potassium [extracellular space] → H+ [cytosol] + Potassium [cytosol] + Zinc [extracellular space]. MNXR105279_e, encoded by Soil531|Soil531.peg.4555.
- Zinc [extracellular space] → Zinc [cytosol]. MNXR105280_e, encoded by Soil531|Soil531.peg.240 or Soil531|Soil531.peg.2939 or Soil531|Soil531.peg.5869 or (Soil531|Soil531.peg.2595 and Soil531|Soil531.peg.2596).
- Zinc [cytosol] + H+ [extracellular space] → H+ [cytosol] + Zinc [extracellular space]. MNXR105278_e, encoded by Soil531|Soil531.peg.5887.
- H2O [cytosol] + ATP [cytosol] + Zinc [extracellular space] → H+ [cytosol] + Zinc [cytosol] + ADP [cytosol] + Phosphate [cytosol]. MNXR105281_e, encoded by Soil531|Soil531.peg.2507 and Soil531|Soil531.peg.2508.
- 4 H+ [cytosol] + 0.5 O2 [cytosol] + mql7 [cytosol] → Menaquinone 7 C46H64O2 [cytosol] + H2O [cytosol] + 4 H+ [extracellular space]. MNXR136158_c, encoded by Soil531|Soil531.peg.5916.
- ADP [cytosol] + Phosphate [cytosol] + 4 H+ [extracellular space] ⇌ 3 H+ [cytosol] + H2O [cytosol] + ATP [cytosol]. MNXR96136_c, encoded by Soil531|Soil531.peg.2920 or Soil531|Soil531.peg.588 or Soil531|Soil531.peg.5479 or Soil531|Soil531.peg.4901.
- H2O [cytosol] + ATP [cytosol] + ARSENOBETAINE [extracellular space] → H+ [cytosol] + ARSENOBETAINE [cytosol] + ADP [cytosol] + Phosphate [cytosol]. MNXR134963_c, encoded by Soil531|Soil531.peg.3245 or Soil531|Soil531.peg.3275.
- Ammonium [extracellular space] → Ammonium [cytosol]. MNXR101950_e, encoded by Soil531|Soil531.peg.193.
- 4 H+ [cytosol] + 2 Ubiquinol [cytosol] + O2 [cytosol] → 2 Ubiquinone [cytosol] + 2 H2O [cytosol] + 4 H+ [extracellular space]. MNXR123242_e, encoded by Soil531|Soil531.peg.2144.
- H2O [cytosol] + ATP [cytosol] + L-Aspartate [extracellular space] → H+ [cytosol] + L-Aspartate [cytosol] + ADP [cytosol] + Phosphate [cytosol]. MNXR96103_e, encoded by Soil531|Soil531.peg.2086.
- carbon monoxide [cytosol] → MNXM10881 [extracellular space]. export_MNXM10881, no gene assigned.
- Diphosphate [cytosol] → PPi [extracellular space]. export_MNXM11, no gene assigned.
- Dimethylallyl diphosphate [cytosol] → MNXM132 [extracellular space]. export_MNXM132, no gene assigned.
- CO2 [cytosol] → CO2 [extracellular space]. export_MNXM13, no gene assigned.
- Propanoyl phosphate [cytosol] → MNXM1499 [extracellular space]. export_MNXM1499, no gene assigned.
- Methanol [cytosol] → Methanol [extracellular space]. export_MNXM157, no gene assigned.
- Ammonium [cytosol] → Ammonium [extracellular space]. export_MNXM15, no gene assigned.
- Succinic semialdehyde [cytosol] → MNXM172 [extracellular space]. export_MNXM172, no gene assigned.
- 4-pyridoxolactone [cytosol] → MNXM1896 [extracellular space]. export_MNXM1896, no gene assigned.
- H2 [cytosol] → MNXM195 [extracellular space]. export_MNXM195, no gene assigned.
- Dehydroglycine [cytosol] → MNXM1984 [extracellular space]. export_MNXM1984, no gene assigned.
- H+ [cytosol] → H+ [extracellular space]. export_MNXM1, no gene assigned.
- Malonate semialdehyde [cytosol] → MNXM244 [extracellular space]. export_MNXM244, no gene assigned.
- hydrogen cyanide [cytosol] → MNXM254 [extracellular space]. export_MNXM254, no gene assigned.
- Acetyl phosphate [cytosol] → MNXM280 [extracellular space]. export_MNXM280, no gene assigned.
- (S)-1-pyrroline-5-carboxylate [cytosol] → MNXM301 [extracellular space]. export_MNXM301, no gene assigned.
- Ethanol [cytosol] → MNXM303 [extracellular space]. export_MNXM303, no gene assigned.
- oxamate [cytosol] → MNXM3329 [extracellular space]. export_MNXM3329, no gene assigned.
- Propionate [cytosol] → MNXM356 [extracellular space]. export_MNXM356, no gene assigned.
- 3 Aminopropanal [cytosol] → MNXM493 [extracellular space]. export_MNXM493, no gene assigned.
- O2 [cytosol] → O2 [extracellular space]. export_MNXM4, no gene assigned.
- 5-aminopentanal [cytosol] → MNXM5010 [extracellular space]. export_MNXM5010, no gene assigned.
- 3-Phosphohydroxypyruvate [cytosol] → MNXM541 [extracellular space]. export_MNXM541, no gene assigned.
- Quinolinate [cytosol] → MNXM555 [extracellular space]. export_MNXM555, no gene assigned.
- Formaldehyde [cytosol] → MNXM56 [extracellular space]. export_MNXM56, no gene assigned.
- 4-hydroxy-5-methyl-3(2H)-furanone [cytosol] → MNXM6359 [extracellular space]. export_MNXM6359, no gene assigned.
- 1-Propanol [cytosol] → MNXM6396 [extracellular space]. export_MNXM6396, no gene assigned.
- carbamate [cytosol] → MNXM742 [extracellular space]. export_MNXM742, no gene assigned.
- 2,5-dioxopentanoate [cytosol] → MNXM770 [extracellular space]. export_MNXM770, no gene assigned.
- 4-Amino-2-methyl-5-phosphomethylpyrimidine [cytosol] → MNXM790 [extracellular space]. export_MNXM790, no gene assigned.
- Phosphonoacetaldehyde [cytosol] → MNXM803 [extracellular space]. export_MNXM803, no gene assigned.
- cis Aconitate [cytosol] → MNXM813 [extracellular space]. export_MNXM813, no gene assigned.
- Glycerol [cytosol] → Glycerol [extracellular space]. export_MNXM89612, no gene assigned.
- 4-Methyl-5-(2-hydroxyethyl)-thiazole [cytosol] → MNXM962 [extracellular space]. export_MNXM962, no gene assigned.
- Phosphate [cytosol] → Phosphate [extracellular space]. export_MNXM9, no gene assigned.
- H2O [cytosol] + ATP [cytosol] + 1,4-alpha-D-glucan [extracellular space] → H+ [cytosol] + ADP [cytosol] + Phosphate [cytosol] + 1,4-alpha-D-glucan [cytosol]. MNXR94693_e, no gene assigned.
- 1,4-alpha-D-glucan [cytosol] → 1,4-alpha-D-glucan [extracellular space]. export_MNXM2905, no gene assigned.
- H+ [extracellular space] + 3,4-Dihydroxybenzoate [extracellular space] ⇌ H+ [cytosol] + 3,4-Dihydroxybenzoate [cytosol]. MNXR94984_e, no gene assigned.
- 3,4-Dihydroxybenzoate [cytosol] → 3,4-Dihydroxybenzoate [extracellular space]. export_MNXM204, no gene assigned.
- Acetaldehyde [extracellular space] ⇌ Acetaldehyde [cytosol]. MNXR95212_e, encoded by Soil531|Soil531.peg.2358 or Soil531|Soil531.peg.2494 or Soil531|Soil531.peg.563 or Soil531|Soil531.peg.564 or (Soil531|Soil531.peg.563 and Soil531|Soil531.peg.564) or (Soil531|Soil531.peg.2529 and Soil531|Soil531.peg.2530 and Soil531|Soil531.peg.2839 and Soil531|Soil531.peg.2840 and Soil531|Soil531.peg.4684).
- Acetaldehyde [cytosol] → Acetaldehyde [extracellular space]. export_MNXM75, no gene assigned.
- H+ [extracellular space] + Acetate [extracellular space] ⇌ H+ [cytosol] + Acetate [cytosol]. MNXR95429_e, encoded by Soil531|Soil531.peg.1592.
- Acetate [cytosol] → Acetate [extracellular space]. export_MNXM26, no gene assigned.
- H2O [cytosol] + ATP [cytosol] + R Acetoin C4H8O2 [extracellular space] → H+ [cytosol] + R Acetoin C4H8O2 [cytosol] + ADP [cytosol] + Phosphate [cytosol]. MNXR95424_e, encoded by Soil531|Soil531.peg.342 and Soil531|Soil531.peg.4131 and Soil531|Soil531.peg.4132.
- H2O [cytosol] + ATP [cytosol] + R Acetoin C4H8O2 [cytosol] → H+ [cytosol] + ADP [cytosol] + Phosphate [cytosol] + R Acetoin C4H8O2 [extracellular space]. MNXR95425_e, encoded by Soil531|Soil531.peg.274.
- H+ [extracellular space] + Adenine [extracellular space] ⇌ H+ [cytosol] + Adenine [cytosol]. MNXR95446_e, encoded by Soil531|Soil531.peg.1750.
- Adenine [cytosol] → Adenine [extracellular space]. export_MNXM168, no gene assigned.
- H2O [cytosol] + ATP [cytosol] + L-Alanine [extracellular space] → H+ [cytosol] + L-Alanine [cytosol] + ADP [cytosol] + Phosphate [cytosol]. MNXR95703_e, encoded by Soil531|Soil531.peg.5220 or (Soil531|Soil531.peg.1489 and Soil531|Soil531.peg.5220) or (Soil531|Soil531.peg.1489 and Soil531|Soil531.peg.1490 and Soil531|Soil531.peg.5220) or (Soil531|Soil531.peg.1489 and Soil531|Soil531.peg.5220 and Soil531|Soil531.peg.914) or (Soil531|Soil531.peg.3995 and Soil531|Soil531.peg.5221 and Soil531|Soil531.peg.5222) or (Soil531|Soil531.peg.3995 and Soil531|Soil531.peg.5219 and Soil531|Soil531.peg.5221 and Soil531|Soil531.peg.5222).
- Sodium [extracellular space] + L-Alanine [extracellular space] ⇌ Sodium [cytosol] + L-Alanine [cytosol]. MNXR95692_c, encoded by Soil531|Soil531.peg.860.
- L-Alanine [cytosol] → L-Alanine [extracellular space]. export_MNXM32, no gene assigned.
- H+ [extracellular space] + L-Alanine [extracellular space] → H+ [cytosol] + L-Alanine [cytosol]. MNXR95704_e, encoded by Soil531|Soil531.peg.2104.
- H2O [cytosol] + ATP [cytosol] + L-Arabinose [extracellular space] → H+ [cytosol] + L-Arabinose [cytosol] + ADP [cytosol] + Phosphate [cytosol]. MNXR126447_e, encoded by Soil531|Soil531.peg.1509 or Soil531|Soil531.peg.3182.
- H+ [extracellular space] + L-Arabinose [extracellular space] ⇌ H+ [cytosol] + L-Arabinose [cytosol]. MNXR126356_e, encoded by Soil531|Soil531.peg.4104 or Soil531|Soil531.peg.474.
- L-Arabinose [cytosol] + H+ [extracellular space] → H+ [cytosol] + L-Arabinose [extracellular space]. MNXR126355_e, encoded by Soil531|Soil531.peg.1450 and Soil531|Soil531.peg.4597 and Soil531|Soil531.peg.4598.
- H+ [extracellular space] + Arsenate [extracellular space] ⇌ H+ [cytosol] + Arsenate [cytosol]. MNXR96074_e, encoded by Soil531|Soil531.peg.2135 or Soil531|Soil531.peg.4687.
- Arsenate [cytosol] → Arsenate [extracellular space]. MNXR96076_c, encoded by Soil531|Soil531.peg.2413 or Soil531|Soil531.peg.5205 or Soil531|Soil531.peg.596.
- H2O [cytosol] + ATP [cytosol] + Bicarbonate [extracellular space] → H+ [cytosol] + Bicarbonate [cytosol] + ADP [cytosol] + Phosphate [cytosol]. MNXR96227_e, encoded by Soil531|Soil531.peg.3315.
- Bicarbonate [cytosol] → Bicarbonate [extracellular space]. export_MNXM60, no gene assigned.
- Phosphoenolpyruvate [cytosol] + Cellobiose [extracellular space] → Pyruvate [cytosol] + 6pgg c [cytosol]. MNXR96586_e, encoded by Soil531|Soil531.peg.5200.
- Cellobiose [extracellular space] → Cellobiose [cytosol]. MNXR96760_e, no gene assigned.
- Cellobiose [cytosol] → Cellobiose [extracellular space]. export_MNXM1142, no gene assigned.
- an [HPr protein]-Nπ-phospho-L-histidine [cytosol] + Cellobiose [extracellular space] → an [HPr]-L-histidine [cytosol] + cellobiose 6 phoshate [cytosol]. MNXR119181_e, encoded by Soil531|Soil531.peg.2086.
- Gamma-butyrobetaine [cytosol] + L-Carnitine [extracellular space] → L-Carnitine [cytosol] + Gamma-butyrobetaine [extracellular space]. MNXR96908_e, encoded by Soil531|Soil531.peg.189 and Soil531|Soil531.peg.190 and Soil531|Soil531.peg.191 and Soil531|Soil531.peg.192.
- H2O [cytosol] + ATP [cytosol] + Gamma-butyrobetaine [extracellular space] → H+ [cytosol] + Gamma-butyrobetaine [cytosol] + ADP [cytosol] + Phosphate [cytosol]. MNXR100052_e, encoded by Soil531|Soil531.peg.100 or Soil531|Soil531.peg.207 or Soil531|Soil531.peg.315 or Soil531|Soil531.peg.3315 or Soil531|Soil531.peg.5338.
- H2O [cytosol] + ATP [cytosol] + Chromate [extracellular space] → H+ [cytosol] + Chromate [cytosol] + ADP [cytosol] + Phosphate [cytosol]. MNXR96912_e, encoded by Soil531|Soil531.peg.1090 or Soil531|Soil531.peg.1091.
- Chromate [cytosol] + H+ [extracellular space] → H+ [cytosol] + Chromate [extracellular space]. MNXR96913_e, encoded by Soil531|Soil531.peg.1142 or Soil531|Soil531.peg.2834.
- H+ [extracellular space] + Cytosine [extracellular space] → H+ [cytosol] + Cytosine [cytosol]. MNXR96929_e, encoded by Soil531|Soil531.peg.435 or Soil531|Soil531.peg.441 or Soil531|Soil531.peg.4493.
- Cytosine [cytosol] → Cytosine [extracellular space]. export_MNXM761, no gene assigned.
- Cu2+ [extracellular space] → Cu2+ [cytosol]. MNXR96951_e, encoded by Soil531|Soil531.peg.5869.
- H2O [cytosol] + ATP [cytosol] + Cu2+ [cytosol] → H+ [cytosol] + ADP [cytosol] + Phosphate [cytosol] + Cu2+ [extracellular space]. MNXR96950_e, encoded by Soil531|Soil531.peg.3189 and Soil531|Soil531.peg.3190.
- H2O [cytosol] + ATP [cytosol] + Cu2+ [extracellular space] → H+ [cytosol] + Cu2+ [cytosol] + ADP [cytosol] + Phosphate [cytosol]. MNXR96952_e, encoded by Soil531|Soil531.peg.5285 or Soil531|Soil531.peg.5462.
- H2O [cytosol] + ATP [cytosol] + L-Cysteine [cytosol] → H+ [cytosol] + ADP [cytosol] + Phosphate [cytosol] + L-Cysteine [extracellular space]. MNXR97026_e, encoded by Soil531|Soil531.peg.4886.
- H2O [cytosol] + ATP [cytosol] + L-Cysteine [extracellular space] → H+ [cytosol] + L-Cysteine [cytosol] + ADP [cytosol] + Phosphate [cytosol]. MNXR97025_e, encoded by Soil531|Soil531.peg.2718.
- L-Cysteine [cytosol] → L-Cysteine [extracellular space]. MNXR97029_e, encoded by Soil531|Soil531.peg.2660.
- H+ [extracellular space] + D-Alanine [extracellular space] → H+ [cytosol] + D-Alanine [cytosol]. MNXR97135_e, encoded by Soil531|Soil531.peg.2451.
- D-Alanine [cytosol] → D-Alanine [extracellular space]. export_MNXM156, no gene assigned.
- H2O [cytosol] + ATP [cytosol] + Fe3+ [extracellular space] → H+ [cytosol] + Fe3+ [cytosol] + ADP [cytosol] + Phosphate [cytosol]. MNXR99525_e, encoded by Soil531|Soil531.peg.3400.
- Fe3+ [cytosol] → Fe3+ [extracellular space]. export_MNXM196, no gene assigned.
- Fe3+ [extracellular space] → Fe3+ [cytosol]. MNXR99522_e, encoded by Soil531|Soil531.peg.240 or (Soil531|Soil531.peg.3411 and Soil531|Soil531.peg.3412 and Soil531|Soil531.peg.3413).
- Ubiquinol [cytosol] + 2 Fe3+ [extracellular space] → Ubiquinone [cytosol] + 2 H+ [extracellular space] + 2 Fe2+ [extracellular space]. MNXR99560_e, encoded by Soil531|Soil531.peg.1934 or Soil531|Soil531.peg.4877 or Soil531|Soil531.peg.59.
- H+ [extracellular space] + Formate [extracellular space] → H+ [cytosol] + Formate [cytosol]. MNXR99621_e, encoded by Soil531|Soil531.peg.1397.
- Formate [cytosol] → Formate [extracellular space]. export_MNXM39, no gene assigned.
- 2 H+ [extracellular space] + Fumarate [extracellular space] → 2 H+ [cytosol] + Fumarate [cytosol]. MNXR99711_e, encoded by Soil531|Soil531.peg.5596.
- Fumarate [cytosol] → Fumarate [extracellular space]. export_MNXM93, no gene assigned.
- H2O [cytosol] + ATP [cytosol] + L-Glutamate [extracellular space] → H+ [cytosol] + ADP [cytosol] + L-Glutamate [cytosol] + Phosphate [cytosol]. MNXR100299_e, encoded by Soil531|Soil531.peg.542.
- H+ [extracellular space] + L-Glutamate [extracellular space] ⇌ H+ [cytosol] + L-Glutamate [cytosol]. MNXR100300_e, encoded by Soil531|Soil531.peg.3740 or Soil531|Soil531.peg.4361 or Soil531|Soil531.peg.98.
- L-Glutamate [cytosol] → L-Glutamate [extracellular space]. export_MNXM89557, no gene assigned.
- Sodium [extracellular space] + L-Glutamate [extracellular space] → Sodium [cytosol] + L-Glutamate [cytosol]. MNXR100285_e, no gene assigned.
- H2O [cytosol] + ATP [cytosol] + Glycine [extracellular space] → H+ [cytosol] + Glycine [cytosol] + ADP [cytosol] + Phosphate [cytosol]. MNXR100367_e, encoded by Soil531|Soil531.peg.100 or Soil531|Soil531.peg.207 or Soil531|Soil531.peg.5338.
- Glycine [cytosol] → Glycine [extracellular space]. export_MNXM29, no gene assigned.
- H+ [extracellular space] + Glycine [extracellular space] → H+ [cytosol] + Glycine [cytosol]. MNXR100368_e, encoded by Soil531|Soil531.peg.5920.
- H2O [cytosol] + ATP [cytosol] + Glycerol 3-phosphate [extracellular space] → H+ [cytosol] + Glycerol 3-phosphate [cytosol] + ADP [cytosol] + Phosphate [cytosol]. MNXR100320_e, encoded by Soil531|Soil531.peg.5288 or Soil531|Soil531.peg.716.
- Glycerol 3-phosphate [cytosol] → Glycerol 3-phosphate [extracellular space]. export_MNXM66, no gene assigned.
- H+ [extracellular space] + Glycolate [extracellular space] ⇌ H+ [cytosol] + Glycolate [cytosol]. MNXR100334_e, encoded by Soil531|Soil531.peg.570.
- Glycolate [cytosol] → Glycolate [extracellular space]. export_MNXM222, no gene assigned.
- H2O [cytosol] + ATP [cytosol] + Reduced glutathione [cytosol] → H+ [cytosol] + ADP [cytosol] + Phosphate [cytosol] + Reduced glutathione [extracellular space]. MNXR100447_e, encoded by (Soil531|Soil531.peg.1491 and Soil531|Soil531.peg.4004 and Soil531|Soil531.peg.914) or (Soil531|Soil531.peg.4004 and Soil531|Soil531.peg.5218 and Soil531|Soil531.peg.914) or (Soil531|Soil531.peg.4004 and Soil531|Soil531.peg.5220 and Soil531|Soil531.peg.914) or (Soil531|Soil531.peg.1491 and Soil531|Soil531.peg.4004 and Soil531|Soil531.peg.5218 and Soil531|Soil531.peg.914) or (Soil531|Soil531.peg.4004 and Soil531|Soil531.peg.5218 and Soil531|Soil531.peg.5220 and Soil531|Soil531.peg.914).
- H2O [cytosol] + ATP [cytosol] + Reduced glutathione [extracellular space] → H+ [cytosol] + Reduced glutathione [cytosol] + ADP [cytosol] + Phosphate [cytosol]. MNXR100448_e, encoded by Soil531|Soil531.peg.2401 or Soil531|Soil531.peg.4386 or Soil531|Soil531.peg.4573.
- Hydrogen sulfide [extracellular space] ⇌ Hydrogen sulfide [cytosol]. MNXR100494_e, encoded by Soil531|Soil531.peg.4493.
- Hydrogen sulfide [cytosol] → Hydrogen sulfide [extracellular space]. export_MNXM89582, no gene assigned.
- H2O [cytosol] + ATP [cytosol] + Lactose [extracellular space] → H+ [cytosol] + Lactose [cytosol] + ADP [cytosol] + Phosphate [cytosol]. MNXR101024_e, encoded by Soil531|Soil531.peg.4876.
- H+ [extracellular space] + Lactose [extracellular space] ⇌ H+ [cytosol] + Lactose [cytosol]. MNXR101025_e, encoded by Soil531|Soil531.peg.4104 or Soil531|Soil531.peg.474 or Soil531|Soil531.peg.4795 or Soil531|Soil531.peg.5391.
- Lactose [cytosol] + H+ [extracellular space] → H+ [cytosol] + Lactose [extracellular space]. MNXR101026_e, encoded by Soil531|Soil531.peg.2779 and Soil531|Soil531.peg.2780 and Soil531|Soil531.peg.2781.
- H2O [cytosol] + ATP [cytosol] + L-Lysine [extracellular space] → H+ [cytosol] + ADP [cytosol] + L-Lysine [cytosol] + Phosphate [cytosol]. MNXR101265_e, encoded by Soil531|Soil531.peg.5617.
- L-Lysine [cytosol] + H+ [extracellular space] → H+ [cytosol] + L-Lysine [extracellular space]. MNXR101267_e, encoded by Soil531|Soil531.peg.1025.
- H+ [extracellular space] + L-Lysine [extracellular space] → H+ [cytosol] + L-Lysine [cytosol]. MNXR101266_e, encoded by Soil531|Soil531.peg.1230.
- L-Lysine [extracellular space] ⇌ L-Lysine [cytosol]. MNXR101269_e, encoded by Soil531|Soil531.peg.2997.
- H2O [cytosol] + ATP [cytosol] + Maltose [extracellular space] → H+ [cytosol] + Maltose [cytosol] + ADP [cytosol] + Phosphate [cytosol]. MNXR101362_e, encoded by Soil531|Soil531.peg.3749.
- Maltose [cytosol] → Maltose [extracellular space]. export_MNXM165, no gene assigned.
- Phosphoenolpyruvate [cytosol] + Maltose [extracellular space] → Pyruvate [cytosol] + Maltose 6'-phosphate [cytosol]. MNXR101363_e, encoded by Soil531|Soil531.peg.3749.
- an [HPr protein]-Nπ-phospho-L-histidine [cytosol] + Maltose [extracellular space] → an [HPr]-L-histidine [cytosol] + Maltose 6'-phosphate [cytosol]. MNXR119139_e, encoded by Soil531|Soil531.peg.2086.
- H2O [cytosol] + ATP [cytosol] + Maltohexaose [extracellular space] → H+ [cytosol] + ADP [cytosol] + Phosphate [cytosol] + Maltohexaose [cytosol]. MNXR138566_e, encoded by Soil531|Soil531.peg.3749.
- Maltohexaose [cytosol] → Maltohexaose [extracellular space]. export_MNXM61028, no gene assigned.
- H2O [cytosol] + ATP [cytosol] + Maltotetraose [extracellular space] → H+ [cytosol] + Maltotetraose [cytosol] + ADP [cytosol] + Phosphate [cytosol]. MNXR101360_e, encoded by Soil531|Soil531.peg.2577.
- Maltotetraose [cytosol] → Maltotetraose [extracellular space]. export_MNXM5663, no gene assigned.
- H+ [extracellular space] + Melibiose [extracellular space] → H+ [cytosol] + Melibiose [cytosol]. MNXR138587_e, encoded by Soil531|Soil531.peg.4104 or Soil531|Soil531.peg.474.
- Melibiose [cytosol] + H+ [extracellular space] → H+ [cytosol] + Melibiose [extracellular space]. MNXR138588_e, encoded by Soil531|Soil531.peg.5713.
- H2O [cytosol] + ATP [cytosol] + Magnesium [extracellular space] → H+ [cytosol] + Magnesium [cytosol] + ADP [cytosol] + Phosphate [cytosol]. MNXR101505_e, encoded by Soil531|Soil531.peg.4680 or Soil531|Soil531.peg.5806 (can also be spontaneous).
- Magnesium [cytosol] ⇌ Magnesium [extracellular space]. MNXR101507_e, encoded by Soil531|Soil531.peg.4652.
- Mn2+ [cytosol] + H+ [extracellular space] → H+ [cytosol] + Mn2+ [extracellular space]. MNXR101669_e, encoded by Soil531|Soil531.peg.4555.
- Mn2+ [extracellular space] → Mn2+ [cytosol]. MNXR101670_e, encoded by Soil531|Soil531.peg.3447 or Soil531|Soil531.peg.4587 or Soil531|Soil531.peg.925.
- H2O [cytosol] + ATP [cytosol] + Mn2+ [extracellular space] → H+ [cytosol] + Mn2+ [cytosol] + ADP [cytosol] + Phosphate [cytosol]. MNXR101680_e, encoded by (Soil531|Soil531.peg.2999 and Soil531|Soil531.peg.3684) or (Soil531|Soil531.peg.4597 and Soil531|Soil531.peg.4598).
- H+ [extracellular space] + Mn2+ [extracellular space] → H+ [cytosol] + Mn2+ [cytosol]. MNXR101681_e, encoded by Soil531|Soil531.peg.2683 or Soil531|Soil531.peg.2868 or (Soil531|Soil531.peg.2868 and Soil531|Soil531.peg.3393).
- H2O [cytosol] + ATP [cytosol] + L-Proline [extracellular space] → H+ [cytosol] + L-Proline [cytosol] + ADP [cytosol] + Phosphate [cytosol]. MNXR103210_e, encoded by (Soil531|Soil531.peg.3995 and Soil531|Soil531.peg.5221 and Soil531|Soil531.peg.5222) or (Soil531|Soil531.peg.3995 and Soil531|Soil531.peg.5219 and Soil531|Soil531.peg.5221 and Soil531|Soil531.peg.5222).
- H+ [extracellular space] + L-Proline [extracellular space] ⇌ H+ [cytosol] + L-Proline [cytosol]. MNXR103211_e, encoded by Soil531|Soil531.peg.3316.
- L-Proline [cytosol] ⇌ L-Proline [extracellular space]. MNXR103213_c, encoded by Soil531|Soil531.peg.4901 or Soil531|Soil531.peg.2920 or Soil531|Soil531.peg.588 or Soil531|Soil531.peg.5479.
- L-Proline [extracellular space] + Sodium [extracellular space] → L-Proline [cytosol] + Sodium [cytosol]. MNXR103197_e, encoded by Soil531|Soil531.peg.5595.
- L-Proline [cytosol] → L-Proline [extracellular space]. export_MNXM114, no gene assigned.
- H2O [cytosol] + ATP [cytosol] + D-Ribose [extracellular space] → H+ [cytosol] + D-Ribose [cytosol] + ADP [cytosol] + Phosphate [cytosol]. MNXR104034_e, encoded by Soil531|Soil531.peg.4235 and Soil531|Soil531.peg.4236 and Soil531|Soil531.peg.4237 and Soil531|Soil531.peg.4238.
- H2O [cytosol] + D-Ribose [cytosol] + ATP [cytosol] → H+ [cytosol] + ADP [cytosol] + Phosphate [cytosol] + D-Ribose [extracellular space]. MNXR104035_e, encoded by Soil531|Soil531.peg.2432.
- D-Ribose [cytosol] → D-Ribose [extracellular space]. export_MNXM242, no gene assigned.
- Phosphoenolpyruvate [cytosol] + D-Sorbitol [extracellular space] → Pyruvate [cytosol] + D-Sorbitol 6-phosphate [cytosol]. MNXR104290_e, encoded by Soil531|Soil531.peg.5435.
- H+ [extracellular space] + D-Sorbitol [extracellular space] → H+ [cytosol] + D-Sorbitol [cytosol]. MNXR104291_e, encoded by Soil531|Soil531.peg.3433.
- D-Sorbitol [cytosol] → D-Sorbitol [extracellular space]. export_MNXM469, no gene assigned.
- H2O [cytosol] + ATP [cytosol] + Spermidine [extracellular space] → H+ [cytosol] + Spermidine [cytosol] + ADP [cytosol] + Phosphate [cytosol]. MNXR104494_e, encoded by Soil531|Soil531.peg.224.
- Spermidine [cytosol] + H+ [extracellular space] → H+ [cytosol] + Spermidine [extracellular space]. MNXR104497_e, encoded by Soil531|Soil531.peg.3226 or Soil531|Soil531.peg.4090 or Soil531|Soil531.peg.975.
- H2O [cytosol] + ATP [cytosol] + Succinate [extracellular space] → H+ [cytosol] + Succinate [cytosol] + ADP [cytosol] + Phosphate [cytosol]. MNXR104618_e, encoded by Soil531|Soil531.peg.4145.
- Succinate [cytosol] → Succinate [extracellular space]. export_MNXM25, no gene assigned.
- 2 H+ [extracellular space] + Succinate [extracellular space] → 2 H+ [cytosol] + Succinate [cytosol]. MNXR104620_e, encoded by Soil531|Soil531.peg.2787 and Soil531|Soil531.peg.2788 and Soil531|Soil531.peg.2789.
- Phosphoenolpyruvate [cytosol] + Sucrose [extracellular space] → Pyruvate [cytosol] + Sucrose 6-phosphate [cytosol]. MNXR138842_e, encoded by Soil531|Soil531.peg.1934 or Soil531|Soil531.peg.4877 or Soil531|Soil531.peg.59.
- H2O [cytosol] + ATP [cytosol] + Sucrose [extracellular space] → H+ [cytosol] + Sucrose [cytosol] + ADP [cytosol] + Phosphate [cytosol]. MNXR104639_e, encoded by Soil531|Soil531.peg.4876.
- Sucrose [cytosol] → Sucrose [extracellular space]. export_MNXM167, no gene assigned.
- Sucrose [extracellular space] → Sucrose [cytosol]. MNXR104641_e, encoded by Soil531|Soil531.peg.2779 and Soil531|Soil531.peg.2780 and Soil531|Soil531.peg.2781.
- an [HPr protein]-Nπ-phospho-L-histidine [cytosol] + Sucrose [extracellular space] → an [HPr]-L-histidine [cytosol] + Sucrose 6-phosphate [cytosol]. MNXR141001_e, encoded by Soil531|Soil531.peg.2584 or Soil531|Soil531.peg.952 or Soil531|Soil531.peg.812.
- H+ [extracellular space] + Thiamin [extracellular space] → H+ [cytosol] + Thiamin [cytosol]. MNXR138863_e, encoded by (Soil531|Soil531.peg.998 and Soil531|Soil531.peg.999) or (Soil531|Soil531.peg.1001 and Soil531|Soil531.peg.1002 and Soil531|Soil531.peg.999).
- Thiamin [cytosol] → Thiamin [extracellular space]. export_MNXM161565, no gene assigned.
- H2O [cytosol] + ATP [cytosol] + Thiamin [extracellular space] → H+ [cytosol] + Thiamin [cytosol] + ADP [cytosol] + Phosphate [cytosol]. MNXR138862_c, encoded by Soil531|Soil531.peg.4565 or Soil531|Soil531.peg.804 or Soil531|Soil531.peg.252 or Soil531|Soil531.peg.5452 or Soil531|Soil531.peg.3700 or Soil531|Soil531.peg.1556 or Soil531|Soil531.peg.205 or Soil531|Soil531.peg.82 or Soil531|Soil531.peg.5156 or Soil531|Soil531.peg.4604 or Soil531|Soil531.peg.3593 or Soil531|Soil531.peg.1818 or Soil531|Soil531.peg.3931 or Soil531|Soil531.peg.805 or Soil531|Soil531.peg.4951 or Soil531|Soil531.peg.2289.
- H2O [cytosol] + ATP [cytosol] + L-Threonine [extracellular space] → H+ [cytosol] + L-Threonine [cytosol] + ADP [cytosol] + Phosphate [cytosol]. MNXR104849_e, encoded by Soil531|Soil531.peg.900.
- L-Threonine [cytosol] + H+ [extracellular space] → H+ [cytosol] + L-Threonine [extracellular space]. MNXR104851_e, encoded by Soil531|Soil531.peg.2868 or Soil531|Soil531.peg.3091 or Soil531|Soil531.peg.5876 or (Soil531|Soil531.peg.2689 and Soil531|Soil531.peg.2868) or (Soil531|Soil531.peg.2867 and Soil531|Soil531.peg.3389) or (Soil531|Soil531.peg.2868 and Soil531|Soil531.peg.3092) or (Soil531|Soil531.peg.2868 and Soil531|Soil531.peg.3389).
- H2O [cytosol] + ATP [cytosol] + Trehalose [extracellular space] → H+ [cytosol] + ADP [cytosol] + Phosphate [cytosol] + Trehalose [cytosol]. MNXR138881_e, encoded by Soil531|Soil531.peg.3684 or (Soil531|Soil531.peg.4267 and Soil531|Soil531.peg.4597 and Soil531|Soil531.peg.4598).
- Trehalose [cytosol] → Trehalose [extracellular space]. export_MNXM87661, no gene assigned.
- Phosphoenolpyruvate [cytosol] + Trehalose [extracellular space] → Pyruvate [cytosol] + Alpha,alpha'-Trehalose 6-phosphate [cytosol]. MNXR138882_e, encoded by Soil531|Soil531.peg.2387 and Soil531|Soil531.peg.2388.
- Undecaprenyl phosphate [extracellular space] → Undecaprenyl phosphate [cytosol]. MNXR105045_e, encoded by Soil531|Soil531.peg.4348 or Soil531|Soil531.peg.4411 or Soil531|Soil531.peg.4853.
- Undecaprenyl phosphate [cytosol] → Undecaprenyl phosphate [extracellular space]. export_MNXM251, no gene assigned.
- H+ [extracellular space] + Uracil [extracellular space] → H+ [cytosol] + Uracil [cytosol]. MNXR105148_e, encoded by Soil531|Soil531.peg.4745 or Soil531|Soil531.peg.597.
- Uracil [cytosol] → Uracil [extracellular space]. export_MNXM158, no gene assigned.
- H2O [cytosol] + ATP [cytosol] + L alanylglycine [extracellular space] → H+ [cytosol] + L alanylglycine [cytosol] + ADP [cytosol] + Phosphate [cytosol]. MNXR97475_c, encoded by Soil531|Soil531.peg.3371.
- L alanylglycine [cytosol] → L alanylglycine [extracellular space]. export_MNXM15783, no gene assigned.
- Sodium [extracellular space] + Malonate [extracellular space] ⇌ Sodium [cytosol] + Malonate [cytosol]. MNXR126589_c, encoded by Soil531|Soil531.peg.4128.
- Malonate [cytosol] → Malonate [extracellular space]. export_MNXM477, no gene assigned.
- H+ [extracellular space] + Melibiose [extracellular space] ⇌ H+ [cytosol] + Melibiose [cytosol]. MNXR101460_c, encoded by Soil531|Soil531.peg.4981 or Soil531|Soil531.peg.3397 or Soil531|Soil531.peg.1056.
- Melibiose [cytosol] → Melibiose [extracellular space]. export_MNXM1434, no gene assigned.
- H+ [extracellular space] + Butyrate [extracellular space] ⇌ H+ [cytosol] + Butyrate [cytosol]. MNXR134978_c, encoded by Soil531|Soil531.peg.3774 or Soil531|Soil531.peg.4369 or Soil531|Soil531.peg.5295 or Soil531|Soil531.peg.5066.
- Butyrate [cytosol] → Butyrate [extracellular space]. export_MNXM458, no gene assigned.